A KEGG organism pathway
Organism: Klebsiella sp. MPUS7 (Prokaryotes > Bacteria > Enterobacteria > Klebsiella)
Projected from a reference pathway through KEGG orthologs, so not all of it need apply to this organism.
Only part of this genome's gene assignments is listed here.

Reactions:
  L-Arginine <=> D-Arginine (R00567, EC 5.1.1.10). Catalysed by amino-acid racemase: GUC22_04480.
  L-Alanine <=> D-Alanine (R00401, EC 5.1.1.1). Catalysed by alanine racemase: dadX (GUC22_10165), alr (GUC22_25345).
  D-Alanine => D-Alanyl-D-alanine. ATP + 2 D-Alanine <=> ADP + Orthophosphate + D-Alanyl-D-alanine (R01150, EC 6.3.2.4). Catalysed by D-alanine-D-alanine ligase: GUC22_22540.
  L-Glutamine <=> D-Glutamine (R00579, EC 5.1.1.10). Catalysed by amino-acid racemase: GUC22_04480.
  D-Glutamine => D-Glutamate. D-Glutamine + H2O <=> D-Glutamate + Ammonia (R01579, EC 3.5.1.2). Catalysed by glutaminase: glsB (GUC22_12330), glsA (GUC22_18825).
  D-Glutamate => UDP-N-acetylmuramoyl-L-alanyl-D-glutamate. ATP + UDP-N-acetylmuramoyl-L-alanine + D-Glutamate <=> ADP + Orthophosphate + UDP-N-acetylmuramoyl-L-alanyl-D-glutamate (R02783, EC 6.3.2.9). Catalysed by UDP-N-acetylmuramoylalanine--D-glutamate ligase: murD (GUC22_22560).
  L-Glutamate <=> D-Glutamate (R00260, EC 5.1.1.3). Catalysed by glutamate racemase: murI (GUC22_26320).
  L-Serine <=> D-Serine (R00589, EC 5.1.1.10). Catalysed by amino-acid racemase: GUC22_04480.
  D-Serine <=> Pyruvate. D-Serine <=> Pyruvate + Ammonia (R00221, EC 4.3.1.18). Catalysed by D-serine dehydratase: dsdA (GUC22_00130).
  L-Ornithine <=> D-Ornithine (R00672, EC 5.1.1.10). Catalysed by amino-acid racemase: GUC22_04480.
  L-Cysteine <=> D-Cysteine (R00903, EC 5.1.1.10). Catalysed by amino-acid racemase: GUC22_04480.
  D-Cysteine => Pyruvate. D-Cysteine + H2O <=> Hydrogen sulfide + Ammonia + Pyruvate (R01874, EC 4.4.1.15). Catalysed by D-cysteine desulfhydrase: dcyD (GUC22_09530).
  LL-2,6-Diaminoheptanedioate <=> meso-2,6-Diaminoheptanedioate (R02735, EC 5.1.1.7). Catalysed by diaminopimelate epimerase: dapF (GUC22_26020).
  meso-2,6-Diaminoheptanedioate => L-Lysine. meso-2,6-Diaminoheptanedioate <=> L-Lysine + CO2 (R00451, EC 4.1.1.20). Catalysed by diaminopimelate decarboxylase: lysA (GUC22_04490).
  L-Lysine <=> D-Lysine (R00460, EC 5.1.1.10). Catalysed by amino-acid racemase: GUC22_04480.

Name of this pathway: D-Amino acid metabolism - Klebsiella sp. MPUS7
KEGG pathway klp00470
Class: Metabolism > Metabolism of other amino acids
